Pentose phosphate pathway in Colwellia psychrerythraea (strain 34H / ATCC BAA-681)
Subsystem of Path2Models BMID000000141798, a genome-scale metabolic model of Colwellia psychrerythraea (strain 34H / ATCC BAA-681). It holds 23 reactions and 38 genes.
The model assigns no subsystems; reactions are grouped by the KEGG pathway of their KEGG reaction, so a group may be only a fragment of its pathway. Arrows are two-way because the pipeline did not curate directions.

1. D-fructose-1,6-bisphosphate D-glyceraldehyde-3-phosphate-lyase (glycerone-phosphate-forming) (MNXR2184_i), EC 4.1.2.13
   D-fructofuranose 1,6-bisphosphate(4-) <-> D-glyceraldehyde 3-phosphate + glycerone phosphate  (intracellular)
   Genes: CPS_3876 or MetaCyc_GI48_3876_MONOMER

2. 2-dehydro-3-deoxy-D-gluconate-6-phosphate D-glyceraldehyde-3-phosphate-lyase (MNXR1488_i), EC 4.1.2.-, 4.1.2.14
   pyruvate + D-glyceraldehyde 3-phosphate <-> 2-dehydro-3-deoxy-6-phosphonato-D-gluconate(3-)  (intracellular)
   Genes: CPS_2284 or MetaCyc_GI48_2284_MONOMER

3. 6-Phospho-D-gluconate hydro-lyase(2-dehydro-3-deoxy-6-phospho-D-gluconate-forming) (MNXR1874_i), EC 4.2.1.12
   H2O + 2-dehydro-3-deoxy-6-phosphonato-D-gluconate(3-) <-> 6-phosphonatooxy-D-gluconate  (intracellular)
   Genes: CPS_2283 or MetaCyc_GI48_2283_MONOMER

4. 6-phospho-D-gluconate:NADP+ 2-oxidoreductase (decarboxylating) (MNXR2793_i), EC 1.1.1.-, 1.1.1.44
   CO(2) + D-ribulose 5-phosphate(2-) + NADPH <-> 6-phosphonatooxy-D-gluconate + NADP(+)  (intracellular)
   Genes: CPS_2341 or MetaCyc_GI48_2341_MONOMER

5. 6-Phospho-D-glucono-1,5-lactone lactonohydrolase (MNXR4190_i), EC 3.1.1.31
   H2O + 6-O-phosphono-D-glucono-1,5-lactone <-> H(+) + 6-phosphonatooxy-D-gluconate  (intracellular)
   Genes: CPS_2282 or MetaCyc_GI48_2282_MONOMER

6. ATP:D-Gluconate 6-phosphotransferase (MNXR2794_i), EC 2.7.1.12
   H(+) + 6-phosphonatooxy-D-gluconate + ADP <-> ATP + D-gluconate  (intracellular)
   Genes: CPS_3695

7. D-Glucono-1,5-lactone lactonohydrolase (MNXR5689_i), EC 3.1.1.17
   H2O + D-glucono-1,5-lactone <-> H(+) + D-gluconate  (intracellular)

8. D-glucose-6-phosphate:NADP+ 1-oxidoreductase (MNXR2456_i), EC 1.1.1.49
   H(+) + 6-O-phosphono-D-glucono-1,5-lactone + NADPH <-> NADP(+) + beta-D-glucose 6-phosphate(2-)  (intracellular)
   Genes: CPS_2281 or MetaCyc_GI48_2281_MONOMER

9. alpha-D-Glucose 6-phosphate ketol-isomerase (MNXR6501_i), EC 5.1.3.15, 5.3.1.9
   alpha-D-glucose 6-phosphate(2-) <-> beta-D-glucose 6-phosphate(2-)  (intracellular)
   Genes: CPS_1020 or CPS_2108 or CPS_3627

10. beta-D-Glucose:NADP+ 1-oxoreductase (MNXR6068_i), EC 1.1.1.119, 1.1.1.47
   H(+) + D-glucono-1,5-lactone + NADPH <-> beta-D-glucose + NADP(+)  (intracellular)
   Genes: MetaCyc_GI48_2158_MONOMER

11. 2-deoxy-D-ribose-5-phosphate acetaldehyde-lyase (D-glyceraldehyde-3-phosphate-forming) (MNXR1794_i), EC 4.1.2.4
   D-glyceraldehyde 3-phosphate + acetaldehyde <-> 2-deoxy-D-ribofuranose 5-phosphate(2-)  (intracellular)
   Genes: CPS_1972 or MetaCyc_GI48_1972_MONOMER

12. 2-deoxy-D-ribose 1-phosphate 1,5-phosphomutase (MNXR4396_i), EC 5.4.2.7
   2-deoxy-alpha-D-ribose 1-phosphate(2-) <-> 2-deoxy-D-ribofuranose 5-phosphate(2-)  (intracellular)
   Genes: CPS_1976 or MetaCyc_GI48_1976_MONOMER

13. Sedoheptulose-7-phosphate:D-glyceraldehyde-3-phosphate glycolaldehyde transferase (MNXR56324_i), EC 2.2.1.1
   sedoheptulose 7-phosphate(2-) + D-glyceraldehyde 3-phosphate <-> D-xylulose 5-phosphate(2-) + D-ribose 5-phosphate  (intracellular)
   Genes: CPS_3872 or MetaCyc_GI48_3872_MONOMER

14. ATP:D-ribose-5-phosphate diphosphotransferase (MNXR55861_i), EC 2.7.6.1
   H(+) + AMP + 5-phosphoribosyl diphosphate <-> ATP + D-ribose 5-phosphate  (intracellular)
   Genes: CPS_3557 or MetaCyc_GI48_3557_MONOMER

15. D-Ribose 1,5-phosphomutase (MNXR55844_i), EC 5.4.2.2, 5.4.2.7
   alpha-D-ribose 1-phosphate(2-) <-> D-ribose 5-phosphate  (intracellular)
   Genes: CPS_1976 or CPS_1581 or MetaCyc_GI48_1976_MONOMER

16. D-ribose-5-phosphate aldose-ketose-isomerase (MNXR55894_i), EC 5.3.1.20, 5.3.1.6
   D-ribulose 5-phosphate(2-) <-> D-ribose 5-phosphate  (intracellular)
   Genes: CPS_1545 or MetaCyc_GI48_1545_MONOMER

17. D-Ribulose-5-phosphate 3-epimerase (MNXR4653_i), EC 5.1.3.1
   D-xylulose 5-phosphate(2-) <-> D-ribulose 5-phosphate(2-)  (intracellular)
   Genes: CPS_0479 or MetaCyc_GI48_479_MONOMER

18. D-Fructose 6-phosphate:D-glyceraldehyde-3-phosphate glycolaldehyde transferase (MNXR35646_i), EC 2.2.1.1
   D-xylulose 5-phosphate(2-) + D-erythrose 4-phosphate(2-) <-> D-glyceraldehyde 3-phosphate + beta-D-fructofuranose 6-phosphate(2-)  (intracellular)
   Genes: CPS_3872 or MetaCyc_GI48_3872_MONOMER

19. sedoheptulose-7-phosphate:D-glyceraldehyde-3-phosphate glyceronetransferase (MNXR35645_i), EC 2.2.1.2
   D-erythrose 4-phosphate(2-) + beta-D-fructofuranose 6-phosphate(2-) <-> sedoheptulose 7-phosphate(2-) + D-glyceraldehyde 3-phosphate  (intracellular)
   Genes: CPS_4104 or MetaCyc_GI48_4105_MONOMER

20. ATP:D-fructose-6-phosphate 1-phosphotransferase (MNXR39694_i), EC 2.7.1.11
   H(+) + D-fructofuranose 1,6-bisphosphate(4-) + ADP <-> ATP + beta-D-fructofuranose 6-phosphate(2-)  (intracellular)
   Genes: CPS_0649 or CPS_4614 or MetaCyc_GI48_649_MONOMER

21. D-Fructose-1,6-bisphosphate 1-phosphohydrolase (MNXR39683_i), EC 3.1.3.11
   H2O + D-fructofuranose 1,6-bisphosphate(4-) <-> beta-D-fructofuranose 6-phosphate(2-) + phosphate  (intracellular)
   Genes: CPS_4614 or CPS_0649 or MetaCyc_GI48_4615_MONOMER

22. alpha-D-Glucose 6-phosphate ketol-isomerase (MNXR35757_i), EC 5.3.1.9
   beta-D-fructofuranose 6-phosphate(2-) <-> alpha-D-glucose 6-phosphate(2-)  (intracellular)
   Genes: CPS_1020 or CPS_2108 or MetaCyc_GI48_1020_MONOMER or MetaCyc_GI48_2108_MONOMER

23. ADP:D-fructose-6-phosphate 1-phosphotransferase (MNXR39702_i), EC 2.7.1.146
   H(+) + AMP + D-fructofuranose 1,6-bisphosphate(4-) <-> ADP + beta-D-fructofuranose 6-phosphate(2-)  (intracellular)
   Genes: CPS_0649 or CPS_4614

Genes: CPS_3876, MetaCyc_GI48_3876_MONOMER, CPS_0649, CPS_4614, MetaCyc_GI48_649_MONOMER, MetaCyc_GI48_4615_MONOMER, CPS_1020, CPS_2108, MetaCyc_GI48_1020_MONOMER, MetaCyc_GI48_2108_MONOMER, CPS_3627, CPS_2284, MetaCyc_GI48_2284_MONOMER, CPS_1976, MetaCyc_GI48_1976_MONOMER, CPS_1972, MetaCyc_GI48_1972_MONOMER, CPS_3557, MetaCyc_GI48_3557_MONOMER, CPS_1581, CPS_3872, MetaCyc_GI48_3872_MONOMER, CPS_1545, MetaCyc_GI48_1545_MONOMER, CPS_0479, MetaCyc_GI48_479_MONOMER, CPS_2341, MetaCyc_GI48_2341_MONOMER, CPS_2282, MetaCyc_GI48_2282_MONOMER, CPS_2281, MetaCyc_GI48_2281_MONOMER, CPS_2283, MetaCyc_GI48_2283_MONOMER, CPS_3695, CPS_4104, MetaCyc_GI48_4105_MONOMER, MetaCyc_GI48_2158_MONOMER